Amino sugar and nucleotide sugar metabolism in Lactiplantibacillus plantarum
Subsystem of Lactobacillus plantarum strain FlyG11.2.6 (Tjmoutinho/Lactobacillus), a genome-scale metabolic model of Lactiplantibacillus plantarum. It holds 15 reactions and 20 genes.
The model file names no subsystems; reactions are grouped by the subsystem or pathway that their identifiers have in BiGG, VMH, KEGG or MetaCyc, so a group may be only a fragment of its pathway.

1. ATP:L-arabinose 1-phosphotransferase, EC 2.7.1.46
   ATP + L-Arabinose <=> ADP + H+ + beta-L-Arabinose 1-phosphate  (cytosol)
   Genes: 1590_._610_._peg_._2904

2. CDP-3,6-dideoxy-D-glucose 2-epimerase, EC 5.1.3.10
   CDPparatose <=> CDPtyvelose  (cytosol)
   Genes: 1590_._610_._peg_._2511

3. N-Acetyl-D-glucosamine-6-phosphate amidohydrolase, EC 3.5.1.25
   H2O + N-Acetyl-D-glucosamine 6-phosphate <=> Acetate + D-Glucosamine phosphate  (cytosol)
   Genes: 1590_._610_._peg_._741

4. D-glucosamine-6-phosphate aminohydrolase (ketol isomerizing), EC 3.5.99.6
   H2O + D-Glucosamine phosphate => NH3 + D-fructose-6-phosphate  (cytosol)
   Genes: 1590_._610_._peg_._1832

5. D-Glucosamine 1-phosphate 1,6-phosphomutase, EC 5.4.2.10
   D-Glucosamine1-phosphate <=> D-Glucosamine phosphate  (cytosol)
   Genes: 1590_._610_._peg_._552 or 1590_._610_._peg_._553

6. N-Acetyl-D-glucosamine 6-phosphate 2-epimerase, EC 5.1.3.9
   N-Acetyl-D-glucosamine 6-phosphate <=> N-Acetylmannosamine 6-phosphate  (cytosol)
   Genes: 1590_._610_._peg_._2881

7. ATP:N-acyl-D-mannosamine 6-phosphotransferase, EC 2.7.1.60
   ATP + N-Acetyl-D-mannosamine <=> ADP + H+ + N-Acetylmannosamine 6-phosphate  (cytosol)
   Genes: 1590_._610_._peg_._2092 or 1590_._610_._peg_._3251

8. UDP-N-acetylmuramate:NADP+ oxidoreductase, EC 1.1.1.158, 1.3.1.98
   NADP + UDP-MurNAc <=> NADPH + H+ + UDP-N-acetylglucosamine enolpyruvate  (cytosol)
   Genes: 1590_._610_._peg_._559

9. Phosphoenolpyruvate:UDP-N-acetyl-D-glucosamine 1-carboxyvinyl-transferase, EC 2.5.1.7
   UDP-N-acetylglucosamine + Phosphoenolpyruvate <=> Phosphate + UDP-N-acetylglucosamine enolpyruvate  (cytosol)
   Genes: 1590_._610_._peg_._132 or 1590_._610_._peg_._776 or 1590_._610_._peg_._777 or 1590_._610_._peg_._778

10. Acetyl-CoA:D-glucosamine-1-phosphate N-acetyltransferase, EC 2.3.1.157
   Acetyl-CoA + D-Glucosamine1-phosphate => CoA + H+ + N-Acetyl-D-glucosamine1-phosphate  (cytosol)
   Genes: 1590_._610_._peg_._757 and 1590_._610_._peg_._757

11. UTP:N-acetyl-alpha-D-glucosamine-1-phosphate uridylyltransferase, EC 2.7.7.23
   UTP + N-Acetyl-D-glucosamine1-phosphate <=> PPi + UDP-N-acetylglucosamine  (cytosol)
   Genes: (1590_._610_._peg_._757 and 1590_._610_._peg_._757) or 1590_._610_._peg_._2016

12. UDP-N-acetyl-D-glucosamine 2-epimerase, EC 3.2.1.183, 5.1.3.14
   H2O + UDP-N-acetylglucosamine => UDP + N-Acetyl-D-mannosamine  (cytosol)
   Genes: 1590_._610_._peg_._2511

13. UDP-N-acetyl-D-glucosamine 4-epimerase, EC 5.1.3.2, 5.1.3.7
   UDP-N-acetylglucosamine <=> UDP-N-acetyl-D-galactosamine  (cytosol)
   Genes: 1590_._610_._peg_._2803 or 1590_._610_._peg_._661 or 1590_._610_._peg_._999

14. UDP-N-acetyl-D-glucosamine 2-epimerase, EC 5.1.3.14
   UDP-N-acetylglucosamine <=> UDP-N-acetyl-D-mannosamine  (cytosol)
   Genes: 1590_._610_._peg_._2511

15. ATP:D-galacturonate 1-phosphotransferase, EC 2.7.1.44
   ATP + D-Galacturonate <=> ADP + H+ + D-Galacturonate 1-phosphate  (cytosol)
   Genes: 1590_._610_._peg_._1506

Genes: 1590_._610_._peg_._2904, 1590_._610_._peg_._2511, 1590_._610_._peg_._2803, 1590_._610_._peg_._661, 1590_._610_._peg_._999, 1590_._610_._peg_._741, 1590_._610_._peg_._2092, 1590_._610_._peg_._3251, 1590_._610_._peg_._1832, 1590_._610_._peg_._2881, 1590_._610_._peg_._559, 1590_._610_._peg_._132, 1590_._610_._peg_._776, 1590_._610_._peg_._777, 1590_._610_._peg_._778, 1590_._610_._peg_._757, 1590_._610_._peg_._1506, 1590_._610_._peg_._552, 1590_._610_._peg_._553, 1590_._610_._peg_._2016